GCA_003697165.2 (dienerlab/2026_strain_course): guanosine nucleotides degradation III
Organism: an organism or community that the file does not name
29 reactions and 15 genes.

1. Adenosine 5'-monophosphate phosphohydrolase, EC 3.1.3.5
   H2O + AMP => Phosphate + Adenosine  (cytosol)
   Genes: CP033092_2_1056 or CP033092_2_3176 or CP033092_2_328 or CP033092_2_3321 or CP033092_2_3416 or CP033092_2_3799

2. Adenosine:phosphate alpha-D-ribosyltransferase, EC 2.4.2.1
   Phosphate + Adenosine <=> Adenine + Ribose 1-phosphate  (cytosol)
   Genes: CP033092_2_1230 or CP033092_2_1396 or CP033092_2_3788

3. Deoxyadenosine:orthophosphate ribosyltransferase, EC 2.4.2.1
   Phosphate + Deoxyadenosine <=> Adenine + deoxyribose-1-phosphate  (cytosol)
   Genes: CP033092_2_1230 or CP033092_2_1396 or CP033092_2_3788

4. Deoxyguanosine:orthophosphate ribosyltransferase, EC 2.4.2.2, 2.4.2.4
   Phosphate + Deoxyguanosine <=> Guanine + deoxyribose-1-phosphate  (cytosol)
   Genes: CP033092_2_1230 or CP033092_2_1396 or CP033092_2_3788 or CP033092_2_3790

5. Guanine aminohydrolase, EC 3.5.4.3
   H2O + H+ + Guanine => NH3 + XAN  (cytosol)
   Genes: CP033092_2_914

6. hypoxanthine:NAD+ oxidoreductase, EC 1.17.1.4
   H2O + NAD + HYXN <=> H+ + NADH + XAN  (cytosol)
   Genes: CP033092_2_916 or CP033092_2_931

7. xanthine:NAD+ oxidoreductase, EC 1.17.1.4
   H2O + NAD + XAN <=> H+ + NADH + Urate  (cytosol)
   Genes: (CP033092_2_916 or CP033092_2_931) and CP033092_2_929 and CP033092_2_930

8. guanosine:phosphate alpha-D-ribosyltransferase, EC 2.4.2.1
   Phosphate + Guanosine <=> Ribose 1-phosphate + Guanine  (cytosol)
   Genes: CP033092_2_1230 or CP033092_2_1396 or CP033092_2_3788

9. inosine:phosphate alpha-D-ribosyltransferase, EC 2.4.2.1
   Phosphate + Inosine <=> Ribose 1-phosphate + HYXN  (cytosol)
   Genes: CP033092_2_1230 or CP033092_2_1396 or CP033092_2_3788

10. Deoxyinosine:orthophosphate ribosyltransferase, EC 2.4.2.2, 2.4.2.4
   Phosphate + Deoxyinosine <=> HYXN + deoxyribose-1-phosphate  (cytosol)
   Genes: CP033092_2_1230 or CP033092_2_1396 or CP033092_2_3788 or CP033092_2_3790

11. deoxyuridine:orthophosphate 2-deoxy-D-ribosyltransferase, EC 2.4.2.2, 2.4.2.4
   Phosphate + Deoxyuridine <=> Uracil + deoxyribose-1-phosphate  (cytosol)
   Genes: CP033092_2_1230 or CP033092_2_1396 or CP033092_2_3788 or CP033092_2_3790

12. purine-nucleoside:phosphate ribosyltransferase, EC 2.4.2.1
   Phosphate + Nebularine <=> Ribose 1-phosphate + Purine  (cytosol)
   Genes: CP033092_2_1230 or CP033092_2_1396 or CP033092_2_3788

13. Cytidine-5'-monophosphate phosphohydrolase, EC 3.1.3.5
   H2O + CMP => Phosphate + Cytidine  (cytosol)
   Genes: CP033092_2_1056 or CP033092_2_3176 or CP033092_2_328 or CP033092_2_3321 or CP033092_2_3416 or CP033092_2_3799

14. Uridine 5'-monophosphate phosphohydrolase, EC 3.1.3.5
   H2O + UMP => Phosphate + Uridine  (cytosol)
   Genes: CP033092_2_1056 or CP033092_2_3176 or CP033092_2_328 or CP033092_2_3321 or CP033092_2_3416 or CP033092_2_3799

15. Inosine 5'-monophosphate phosphohydrolase, EC 3.1.3.5
   H2O + IMP => Phosphate + Inosine  (cytosol)
   Genes: CP033092_2_1056 or CP033092_2_3176 or CP033092_2_328 or CP033092_2_3321 or CP033092_2_3416 or CP033092_2_3799

16. Guanosine 5'-monophosphate phosphohydrolase, EC 3.1.3.5
   H2O + GMP => Phosphate + Guanosine  (cytosol)
   Genes: CP033092_2_1056 or CP033092_2_3176 or CP033092_2_328 or CP033092_2_3321 or CP033092_2_3416 or CP033092_2_3799

17. Thymidylate 5'-phosphohydrolase, EC 3.1.3.5
   H2O + dTMP => Phosphate + Thymidine  (cytosol)
   Genes: CP033092_2_1056 or CP033092_2_3176 or CP033092_2_328 or CP033092_2_3321 or CP033092_2_3416 or CP033092_2_3799

18. 2'-Deoxycytidine 5'-monophosphate phosphohydrolase, EC 3.1.3.5
   H2O + dCMP => Phosphate + Deoxycytidine  (cytosol)
   Genes: CP033092_2_1056 or CP033092_2_3176 or CP033092_2_328 or CP033092_2_3321 or CP033092_2_3416 or CP033092_2_3799

19. 2'-Deoxyguanosine 5'-monophosphate phosphohydrolase, EC 3.1.3.5
   H2O + dGMP => Phosphate + Deoxyguanosine  (cytosol)
   Genes: CP033092_2_1056 or CP033092_2_3176 or CP033092_2_328 or CP033092_2_3321 or CP033092_2_3416 or CP033092_2_3799

20. 2'-Deoxyadenosine 5'-monophosphate phosphohydrolase, EC 3.1.3.5
   H2O + dAMP => Phosphate + Deoxyadenosine  (cytosol)
   Genes: CP033092_2_1056 or CP033092_2_3176 or CP033092_2_328 or CP033092_2_3321 or CP033092_2_3416 or CP033092_2_3799

21. 2'-Deoxyuridine 5'-monophosphate phosphohydrolase, EC 3.1.3.5
   H2O + dUMP => Phosphate + Deoxyuridine  (cytosol)
   Genes: CP033092_2_1056 or CP033092_2_3176 or CP033092_2_328 or CP033092_2_3321 or CP033092_2_3416 or CP033092_2_3799

22. Nicotinamide ribonucleotide phosphohydrolase, EC 3.1.3.5
   H2O + Nicotinamide ribonucleotide => Phosphate + N-Ribosylnicotinamide  (cytosol)
   Genes: CP033092_2_1056 or CP033092_2_3176 or CP033092_2_328 or CP033092_2_3321 or CP033092_2_3416 or CP033092_2_3799

23. N-Ribosylnicotinamide:orthophosphate ribosyltransferase, EC 2.4.2.1
   Phosphate + N-Ribosylnicotinamide => H+ + Ribose 1-phosphate + Nicotinamide  (cytosol)
   Genes: CP033092_2_1230 or CP033092_2_1396 or CP033092_2_3788

24. Xanthosine 5'-phosphate phosphohydrolase, EC 3.1.3.5
   H2O + XMP => Phosphate + Xanthosine  (cytosol)
   Genes: CP033092_2_1056 or CP033092_2_3176 or CP033092_2_328 or CP033092_2_3321 or CP033092_2_3416 or CP033092_2_3799

25. Xanthosine:orthophosphate ribosyltransferase, EC 2.4.2.1
   Phosphate + Xanthosine => Ribose 1-phosphate + XAN  (cytosol)
   Genes: CP033092_2_1230 or CP033092_2_1396 or CP033092_2_3788

26. Nicotinate D-ribonucleotide phosphohydrolase, EC 3.1.3.5
   H2O + Nicotinate ribonucleotide => Phosphate + Nicotinate D-ribonucleoside  (cytosol)
   Genes: CP033092_2_1056 or CP033092_2_3176 or CP033092_2_328 or CP033092_2_3321 or CP033092_2_3416 or CP033092_2_3799

27. Nicotinate D-ribonucleoside:orthophosphate ribosyltransferase, EC 2.4.2.1
   Phosphate + Nicotinate D-ribonucleoside => H+ + Ribose 1-phosphate + Niacin  (cytosol)
   Genes: CP033092_2_1230 or CP033092_2_1396 or CP033092_2_3788

28. 5'-ribonucleotide phosphohydrolase, EC 3.1.3.5
   H2O + 5'-Ribonucleotide => Phosphate + H+ + Ribonucleoside  (cytosol)
   Genes: CP033092_2_1056 or CP033092_2_3176 or CP033092_2_328 or CP033092_2_3321 or CP033092_2_3416 or CP033092_2_3799

29. 5'-nucleotidase (dIMP), EC 3.1.3.5
   H2O + dIMP => Phosphate + Deoxyinosine  (cytosol)
   Genes: CP033092_2_1056 or CP033092_2_3176 or CP033092_2_328 or CP033092_2_3321 or CP033092_2_3416 or CP033092_2_3799